Enterobacter_3 (cgj-tang/MAMBO_MCMC_run): Phenylalanine metabolism
Organism: Enterobacter sp. 638
6 reactions and 9 genes.
The model file names no subsystems; reactions are grouped by the subsystem or pathway that their identifiers have in BiGG, VMH, KEGG or MetaCyc, so a group may be only a fragment of its pathway.

- H2O + H+ + 2-Phenylacetamide ⇌ NH3 + PACT in the cytosol_0. 2-phenylacetamide amidohydrolase (EC 3.5.1.4), encoded by (fig|399742.10.peg.890) or (fig|399742.10.peg.1297).
- NAD + CoA + Acetaldehyde ⇌ NADH + Acetyl-CoA + H+ in the cytosol_0. acetaldehyde:NAD+ oxidoreductase (CoA-acetylating) (EC 1.2.1.10), encoded by fig|399742.10.peg.2446.
- L-Phenylalanine + H+ → CO2 + Phenethylamine in the cytosol_0. L phenylalanine carboxy lyase phenylethylamine forming (EC 4.1.1.28, 4.1.1.53), encoded by fig|399742.10.peg.4195.
- NAD + 4 H+ + (3S)-3-Hydroxyadipyl-CoA ⇌ NADH + 3-Oxoadipyl-CoA in the cytosol_0. (S)-3-hydroxyacyl-CoA:NAD+ oxidoreductase (EC 1.1.1.157, 1.1.1.35), encoded by (unknown gene and ((fig|399742.10.peg.3032) or (fig|399742.10.peg.4113))) or ((fig|399742.10.peg.3032) or (fig|399742.10.peg.4113)).
- L-Phenylalanine ⇌ NH3 + (E)-Cinnamate in the cytosol_0. L phenylalanine ammonia lyase trans cinnamate forming (EC 4.3.1.24, 4.3.1.25, 4.3.1.5), encoded by fig|399742.10.peg.1400.
- 2-Oxoglutarate + L-Phenylalanine ⇌ L-Glutamate + Phenylpyruvate in the cytosol_0. L-Phenylalanine:2-oxoglutarate aminotransferase (EC 2.6.1.1, 2.6.1.5, 2.6.1.57), encoded by (fig|399742.10.peg.384) or (unknown gene and (fig|399742.10.peg.2781)).

Genes: fig|399742.10.peg.890, fig|399742.10.peg.1297, fig|399742.10.peg.2446, fig|399742.10.peg.4195, fig|399742.10.peg.3032, fig|399742.10.peg.4113, fig|399742.10.peg.1400, fig|399742.10.peg.384, fig|399742.10.peg.2781